A KEGG organism pathway
Organism: Mesorhizobium sp. J8 (Prokaryotes > Bacteria > Alphaproteobacteria > Mesorhizobium)
Projected from a reference pathway through KEGG orthologs, so not all of it need apply to this organism.

[Reaction sequence 1]
1) L-Glutamate => N-Acetyl-L-glutamate. Acetyl-CoA + L-Glutamate <=> CoA + N-Acetyl-L-glutamate (R00259, EC 2.3.1.1). Catalysed by glutamate N-acetyltransferase / amino-acid N-acetyltransferase: MJ8_56720.
2) N-Acetyl-L-glutamate => N-Acetyl-L-glutamate 5-phosphate. ATP + N-Acetyl-L-glutamate <=> ADP + N-Acetyl-L-glutamate 5-phosphate (R02649, EC 2.7.2.8). Catalysed by acetylglutamate kinase: MJ8_01650.
3) N-Acetyl-L-glutamate 5-phosphate => N-Acetyl-L-glutamate 5-semialdehyde. N-Acetyl-L-glutamate 5-semialdehyde + Orthophosphate + NADP+ <=> N-Acetyl-L-glutamate 5-phosphate + NADPH + H+ (R03443, EC 1.2.1.38). Catalysed by N-acetyl-gamma-glutamyl-phosphate reductase: MJ8_31670.
4) N-Acetyl-L-glutamate 5-semialdehyde => N-Acetylornithine. N-Acetylornithine + 2-Oxoglutarate <=> N-Acetyl-L-glutamate 5-semialdehyde + L-Glutamate (R02283, EC 2.6.1.11). Catalysed by acetylornithine/N-succinyldiaminopimelate aminotransferase: MJ8_08970.
5) N-Acetylornithine => L-Ornithine. N-Acetylornithine + H2O <=> Acetate + L-Ornithine (R00669, EC 3.5.1.16). Catalysed by acetylornithine deacetylase: MJ8_10190, MJ8_44370, MJ8_44870. Alternatively: N-Acetylornithine + L-Glutamate <=> L-Ornithine + N-Acetyl-L-glutamate (R02282, EC 2.3.1.35). Catalysed by glutamate N-acetyltransferase / amino-acid N-acetyltransferase: MJ8_56720.

[Reaction sequence 2]
1) Carbamoyl phosphate + L-Ornithine => L-Citrulline. Carbamoyl phosphate + L-Ornithine <=> Orthophosphate + L-Citrulline (R01398, EC 2.1.3.3). Catalysed by ornithine carbamoyltransferase: MJ8_08980, MJ8_46670.
2) L-Citrulline + L-Aspartate => N-(L-Arginino)succinate. ATP + L-Citrulline + L-Aspartate <=> AMP + Diphosphate + N-(L-Arginino)succinate (R01954, EC 6.3.4.5). Catalysed by argininosuccinate synthase: MJ8_63040.
3) N-(L-Arginino)succinate => L-Arginine + Fumarate. N-(L-Arginino)succinate <=> Fumarate + L-Arginine (R01086, EC 4.3.2.1). Catalysed by argininosuccinate lyase: MJ8_57130.

[Reaction sequence 3 (genes listed for only part of it)]
1) Ammonia => L-Glutamine. ATP + L-Glutamate + Ammonia <=> ADP + Orthophosphate + L-Glutamine (R00253, EC 6.3.1.2). Catalysed by glutamine synthetase: MJ8_04460, MJ8_11660, MJ8_12190, MJ8_18080, MJ8_33030, MJ8_33080, MJ8_42520, MJ8_53670, MJ8_56030, MJ8_56110.
2) L-Glutamine => Carbamoyl phosphate. 2 ATP + L-Glutamine + HCO3- + H2O <=> 2 ADP + Orthophosphate + L-Glutamate + Carbamoyl phosphate (R00575, EC 6.3.5.5). Catalysed by carbamoyl-phosphate synthase large subunit: MJ8_49500; carbamoyl-phosphate synthase small subunit: MJ8_49340.
3) Carbamoyl phosphate => L-Citrulline. Reaction R01398 (MJ8_08980, MJ8_46670), as in step 1 of reaction sequence 2.
4) L-Citrulline => N-(L-Arginino)succinate. Reaction R01954 (MJ8_63040), as in step 2 of reaction sequence 2.
5) N-(L-Arginino)succinate => L-Arginine. Reaction R01086 (MJ8_57130), as in step 3 of reaction sequence 2.
6) L-Arginine => CO2 + Ammonia. Reaction R13308. No gene is listed for this step.

[Further reactions]
* N-Acetyl-L-citrulline => L-Citrulline. N-Acetyl-L-citrulline + H2O <=> Acetate + L-Citrulline (R09107, EC 3.5.1.16). Catalysed by acetylornithine deacetylase: MJ8_10190, MJ8_44370, MJ8_44870.
* L-Arginine => L-Ornithine + Urea. L-Arginine + H2O <=> L-Ornithine + Urea (R00551, EC 3.5.3.1). Catalysed by arginase: MJ8_02420, MJ8_63520.
* L-Glutamate <=> Ammonia. L-Glutamate + NAD+ + H2O <=> 2-Oxoglutarate + Ammonia + NADH + H+ (R00243, EC 1.4.1.2). Catalysed by glutamate dehydrogenase: MJ8_61180.
* Ammonia <=> Carbamoyl phosphate. ATP + Ammonia + HCO3- <=> ADP + Carbamoyl phosphate + H2O (R00150, EC 2.7.2.2). Catalysed by carbamate kinase: MJ8_46680.
* L-Arginine <=> L-Citrulline. L-Arginine + H2O <=> L-Citrulline + Ammonia (R00552, EC 3.5.3.6). Catalysed by arginine deiminase: MJ8_46660.
* L-Glutamine => Ammonia. L-Glutamine + H2O <=> L-Glutamate + Ammonia (R00256, EC 3.5.1.2, 6.3.5.5). Catalysed by glutaminase: MJ8_32100; carbamoyl-phosphate synthase large subunit: MJ8_49500; carbamoyl-phosphate synthase small subunit: MJ8_49340; phosphoribosylformylglycinamidine synthase subunit PurQ / glutaminase: MJ8_36450.
* Urea => Ammonia + HCO3-. Urea + 2 H2O <=> HCO3- + 2 Ammonia (R13420, EC 3.5.1.5). Catalysed by urease subunit alpha: MJ8_03100; urease subunit beta: MJ8_03070; urease subunit gamma: MJ8_03040.
* 2-Oxoglutarate => L-Glutamate. L-Aspartate + 2-Oxoglutarate <=> Oxaloacetate + L-Glutamate (R00355, EC 2.6.1.1). Catalysed by aspartate aminotransferase: MJ8_10590, MJ8_49660; aspartate aminotransferase: MJ8_33550.

This pathway is Arginine biosynthesis - Mesorhizobium sp. J8.
KEGG pathway mesj00220
Class: Metabolism > Amino acid metabolism

[Modules complete in this genome]
* Ornithine biosynthesis, glutamate => ornithine (M00028)
* Arginine biosynthesis, ornithine => arginine (M00844)
